One subsystem of Halopseudomonas (zimmermann-kogadeeva-group/Practical_Metabolic_modelling), a genome-scale metabolic model of an organism or community that the file does not name: 9 reactions and 11 genes.
The model file names no subsystems; reactions are grouped by the subsystem or pathway that their identifiers have in BiGG, VMH, KEGG or MetaCyc, so a group may be only a fragment of its pathway.

1. 4-hydroxy-L-threonine aldolase
   4-Hydroxy-L-threonine <-> Glycolaldehyde + Glycine  (cytosol)

2. Glycine hydroxymethyltransferase, reversible, EC 2.1.2.1
   L-Serine + 5,6,7,8-Tetrahydrofolate <-> Glycine + H2O + 5,10-Methylenetetrahydrofolate  (cytosol)
   Genes: FOUD01000012_1_81

3. (S)-alpha-hydroxyglutarate dehydrogenase, EC 1.1.1.272, 1.1.1.399
   (S)-2-Hydroxyglutarate + NAD+ <-> 2-Oxoglutarate + H+ + NADH  (cytosol)

4. D-serine dehydrogenase
   NADP+ + D-Serine <-> 2-Aminomalonate semialdehyde + H+ + NADPH  (cytosol)
   Genes: FOUD01000001_1_310

5. L-serine dehydrogenase, EC 1.1.1.276
   NADP+ + L-Serine <-> 2-Aminomalonate semialdehyde + H+ + NADPH  (cytosol)
   Genes: FOUD01000001_1_310 or FOUD01000028_1_9

6. Phosphoglycerate dehydrogenase, EC 1.1.1.95
   3-Phospho-D-glycerate + NAD+ -> 3-Phosphohydroxypyruvate + H+ + NADH  (cytosol)
   Genes: FOUD01000002_1_4 or FOUD01000009_1_128

7. Phosphoserine transaminase, EC 2.6.1.52
   3-Phosphohydroxypyruvate + L-Glutamate -> 2-Oxoglutarate + O-Phospho-L-serine  (cytosol)
   Genes: FOUD01000017_1_92

8. Phosphoserine phosphatase (L-serine), EC 3.1.3.3
   H2O + O-Phospho-L-serine -> Phosphate + L-Serine  (cytosol)
   Genes: FOUD01000005_1_40 or FOUD01000012_1_29 or (FOUD01000005_1_9 and FOUD01000010_1_113)

9. S-2-hydroxyglutarate oxidase
   (S)-2-Hydroxyglutarate + O2 -> 2-Oxoglutarate + Hydrogen peroxide  (cytosol)
   Genes: FOUD01000022_1_75

Genes: FOUD01000001_1_310, FOUD01000012_1_81, FOUD01000028_1_9, FOUD01000002_1_4, FOUD01000009_1_128, FOUD01000017_1_92, FOUD01000005_1_40, FOUD01000012_1_29, FOUD01000005_1_9, FOUD01000010_1_113, FOUD01000022_1_75

Subsystem: Glycine and Serine Metabolism